Propanoate metabolism in Bifidobacterium adolescentis (strain ATCC 15703 / DSM 20083 / NCTC 11814 / E194a)
Subsystem of Path2Models BMID000000141981, a genome-scale metabolic model of Bifidobacterium adolescentis (strain ATCC 15703 / DSM 20083 / NCTC 11814 / E194a). It holds 9 reactions and 10 genes.
The model assigns no subsystems; reactions are grouped by the KEGG pathway of their KEGG reaction, so a group may be only a fragment of its pathway. Arrows are two-way because the pipeline did not curate directions.

- H(+) + NADH(2-) + (S)-lactaldehyde <-> propane-1,2-diol + NAD(+) in the intracellular. Propane-1,2-diol:NAD+ oxidoreductase (EC 1.1.1.77), encoded by fucO. KEGG R02257.
- H(+) + NADH(2-) + 2-oxobutanoate <-> 2-hydroxybutyrate + NAD(+) in the intracellular. 2-Hydroxybutyrate:NAD+ oxidoreductase (EC 1.1.1.27), encoded by BAD_RS05920. KEGG R01000.
- H(+) + NADH(2-) + propanal <-> propan-1-ol + NAD(+) in the intracellular. Propane-1,3-diol:NAD+ 1-oxidoreductase (EC 1.1.1.1, 1.1.1.202), encoded by MetaCyc_GHPT_335_MONOMER or MetaCyc_GHPT_542_MONOMER. KEGG R02377.
- ATP + propionate <-> propanoyl phosphate + ADP in the intracellular. ATP:propanoate phosphotransferase (EC 2.7.2.1, 2.7.2.15), encoded by BAD_RS03675. KEGG R01353.
- CoA + propanoyl phosphate <-> propionyl-CoA(4-) + phosphate in the intracellular. propanoyl-CoA:phosphate propanoyltransferase (EC 2.3.1.8, 2.3.1.n10), encoded by pta. KEGG R00921.
- formate + propionyl-CoA(4-) <-> CoA + 2-oxobutanoate in the intracellular. propanoyl-CoA:formate C-propanoyltransferase (EC 2.3.1.54), encoded by pflB. KEGG R06987.
- H(+) + malonyl-CoA(5-) + ADP + phosphate <-> acetyl-CoA(4-) + ATP + bicarbonate in the intracellular. Acetyl-CoA:carbon-dioxide ligase (ADP-forming) (EC 6.4.1.2), encoded by BAD_RS01350. KEGG R00742.
- ADP + phosphate + succinyl-CoA(5-) <-> CoA + succinate(2-) + ATP in the intracellular. Succinate:CoA ligase (ADP-forming) (EC 6.2.1.4, 6.2.1.5), encoded by sucC or sucD. KEGG R00405.
- H(+) + CoA + succinate(2-) + GTP <-> GDP(2-) + phosphate + succinyl-CoA(5-) in the intracellular. Succinate:CoA ligase (GDP-forming) (EC 6.2.1.4), encoded by sucC or sucD. KEGG R00432.